Galactose metabolism in an organism or community that the file does not name
Subsystem of Skeletal Muscle ['T3(81438)'] (ACabbia/tissueModels-distance), a genome-scale metabolic model of an organism or community that the file does not name. It holds 4 reactions and 6 genes.
The model file names no subsystems; reactions are grouped by the subsystem or pathway that their identifiers have in BiGG, VMH, KEGG or MetaCyc, so a group may be only a fragment of its pathway.

reaction | equation | compartment | EC | gene rule | PMID
GALK: galactokinase | ATP(4-) + D-galactose -> ADP(3-) + alpha-D-galactose 1-phosphate(2-) + H+ | cytoplasm | - | HGNC:4118 or HGNC:4119 | -
GALT: galactose-1-phosphate uridylyltransferase | alpha-D-galactose 1-phosphate(2-) + H+ + UTP(4-) <-> diphosphate(3-) + UDP-D-galactose(2-) | cytoplasm | 2.7.7.10, 2.7.7.64 | HGNC:4135 | -
GALU: UTP-glucose-1-phosphate uridylyltransferase | alpha-D-glucose 1-phosphate(2-) + H+ + UTP(4-) <-> diphosphate(3-) + UDP-D-glucose(2-) | cytoplasm | - | HGNC:12527 or HGNC:12527 | -
GALOR: D-Galactose:NADP+ 1-oxidoreductase | D-galactose + H+ + NADPH(4-) <-> galactitol + NADP(3-) | cytoplasm | 1.1.1.21 | HGNC:380 or HGNC:381 | -